AGORA2 Acinetobacter baumannii NIPH 601: Nitrogen metabolism
Organism: Acinetobacter baumannii NIPH 601
3 reactions and 2 genes.

1. nitrate reductase NADH (NTRARx), EC 1.7.1.1
   H+ + NADH + Nitrate => H2O + NAD+ + Nitrite  (cytosol)
   Genes: 1217637.3.1475_37.peg

2. nitrate reductase NADPH (NTRARy), EC 1.7.1.3
   H+ + NADPH + Nitrate => H2O + NADP+ + Nitrite  (cytosol)
   Genes: 1217637.3.1475_37.peg

3. Ureidoglycolate hydrolase (UGLYCH), EC 3.5.3.19
   H2O + 2 H+ + (-)-Ureidoglycolate => CO2 + glyoxylate + 2 Ammonium  (cytosol)
   Genes: F918_RS05395

Genes: 1217637.3.1475_37.peg, F918_RS05395